anaerobic energy metabolism (invertebrates, cytosol) in an organism or community that the file does not name
Subsystem of output_orthofinder_from_HS (PaulineGHG/aucomana), a genome-scale metabolic model of an organism or community that the file does not name. It holds 4 reactions and 8 genes.

1. alanine racemase (ALARACECAT-RXN)
   L-alanine <-> D-alanine  (cytosol)
   Genes: (ECIAI1_1207) or (ECIAI1_4284)

2. aspartate transaminase (ASPAMINOTRANS-RXN)
   L-aspartate + 2-oxoglutarate <-> oxaloacetate + L-glutamate  (cytosol)
   Genes: ECIAI1_0969

3. malate dehydrogenase (oxaloacetate-decarboxylating) (MALATE-DEH-RXN)
   (S)-malate + NAD+ <-> oxaloacetate + NADH + H+  (cytosol)
   Genes: (ECIAI1_3378) or (ECIAI1_0839) or (ECIAI1_1483)

4. pyruvate kinase I (PEPDEPHOS-RXN)
   H+ + phosphoenolpyruvate + ADP -> pyruvate + ATP  (cytosol)
   Genes: (ECIAI1_1927) or (ECIAI1_1728)

Genes: ECIAI1_1207, ECIAI1_4284, ECIAI1_0969, ECIAI1_3378, ECIAI1_0839, ECIAI1_1483, ECIAI1_1927, ECIAI1_1728